Path2Models BMID000000141159: Butanoate metabolism
Organism: Bacteroides fragilis (strain YCH46)
7 reactions and 13 genes.
The model assigns no subsystems; reactions are grouped by the KEGG pathway of their KEGG reaction, so a group may be only a fragment of its pathway. Arrows are two-way because the pipeline did not curate directions.

1. L-glutamate 1-carboxy-lyase (4-aminobutanoate-forming), EC 4.1.1.15, 4.1.1.19
   H(+) + L-glutamate <=> CO(2) + 4-aminobutanoate  (intracellular)
   Genes: BF0454

2. pyruvate:pyruvate acetaldehydetransferase (decarboxylating), EC 2.2.1.6, 4.1.3.18
   H(+) + 2 pyruvate <=> CO(2) + 2-acetyllactate  (intracellular)
   Genes: BF3761 or BF3762

3. pyruvate:ferredoxin 2-oxidoreductase (CoA-acetylating), EC 1.2.7.-, 1.2.7.1
   H(+) + CO(2) + reduced ferredoxin + acetyl-CoA(4-) <=> CoA + oxidized ferredoxin + pyruvate  (intracellular)
   Genes: BF0024 or BF1339 or BF1618 or BF4383 or BF3332

4. Acetyl-CoA:formate C-acetyltransferase, EC 1.97.1.4, 2.3.1.54
   CoA + pyruvate <=> acetyl-CoA(4-) + formate  (intracellular)
   Genes: BF1339 or BF4383 or BF0024 or BF1618

5. ATP:butanoate 1-phosphotransferase, EC 2.7.2.7
   ATP + butyrate <=> butanoyl phosphate(2-) + ADP  (intracellular)
   Genes: BF4336

6. butanoyl-CoA:phosphate butanoyltransferase, EC 2.3.1.19
   CoA + butanoyl phosphate(2-) <=> butanoyl-CoA + phosphate  (intracellular)
   Genes: BF4337

7. Succinate:ubiquinone oxidoreductase, EC 1.3.5.1
   succinate(2-) + Ubiquinone <=> Ubiquinol + fumarate(2-)  (intracellular)
   Genes: BF4551 or BF4552 or BF4553